Styrene degradation in an organism or community that the file does not name
Subsystem of 645463.57.PATRIC.KEGGprot.bhi (csbl/cdifficile_diet_interactions), a genome-scale metabolic model of an organism or community that the file does not name. It holds 3 reactions and 6 genes.
The model file names no subsystems; reactions are grouped by the subsystem or pathway that their identifiers have in BiGG, VMH, KEGG or MetaCyc, so a group may be only a fragment of its pathway.
The model names genes by KEGG entries, such as fbt:D770_25305. These are probably homologs, not this organism's own genes.

1. Acrylamidase (rxn38278_c), EC 3.5.1.4
   Acrylamide + H2O -> Acrylate + NH3  (cytosol)
   Genes: fbt:D770_25305 or lagg:B0E33_10030 or vei:Veis_0353

2. NIT2 (NITRILASE 2) (rxn31354_c), EC 3.5.5.1
   NH3 + PACT -> Benzyl cyanide + 2 H2O + H+  (cytosol)
   Genes: cdc:CD196_2686 or lrs:PX52LOC_04805

3. 2-Hydroxy-6-oxoocta-2,4,7-trienoate formylhydrolase (rxn03663_c), EC 3.7.1.9
   2-Hydroxy-6-oxoocta-2,4,7-trienoate + H2O -> Oxopent-4-enoate + H+ + Acrylate  (cytosol)
   Genes: pnp:IJ22_48610

Genes: fbt:D770_25305, lagg:B0E33_10030, vei:Veis_0353, cdc:CD196_2686, lrs:PX52LOC_04805, pnp:IJ22_48610